# Lipoic acid metabolism - Shigella flexneri Shi06HN006 (serotype Yv)
KEGG pathway sfs00785
Organism: Shigella flexneri Shi06HN006 (serotype Yv) (Prokaryotes > Bacteria > Enterobacteria > Shigella)
The steps and any description are KEGG's general ones. This genome's genes are matched to them by orthology.
Class: Metabolism > Metabolism of cofactors and vitamins

Pyruvate oxidation, pyruvate => acetyl-CoA (module M00307, complete in this genome)
Step 1: Pyruvate + Thiamin diphosphate => 2-(alpha-Hydroxyethyl)thiamine diphosphate. Pyruvate + Thiamin diphosphate <=> 2-(alpha-Hydroxyethyl)thiamine diphosphate + CO2 (R00014, EC 1.2.4.1). Catalysed by pyruvate dehydrogenase E1 component: SFyv_0143.
Step 2: 2-(alpha-Hydroxyethyl)thiamine diphosphate + Enzyme N6-(lipoyl)lysine <=> [Dihydrolipoyllysine-residue acetyltransferase] S-acetyldihydrolipoyllysine + Thiamin diphosphate (R03270, EC 1.2.4.1). Catalysed by pyruvate dehydrogenase E1 component: SFyv_0143.
Step 3: [Dihydrolipoyllysine-residue acetyltransferase] S-acetyldihydrolipoyllysine => Acetyl-CoA + Enzyme N6-(dihydrolipoyl)lysine. Acetyl-CoA + Enzyme N6-(dihydrolipoyl)lysine <=> CoA + [Dihydrolipoyllysine-residue acetyltransferase] S-acetyldihydrolipoyllysine (R02569, EC 2.3.1.12). Catalysed by pyruvate dehydrogenase E2 component (dihydrolipoyllysine-residue acetyltransferase): SFyv_0145.
- Alternative to steps 1-3: Pyruvate => Acetyl-CoA. Pyruvate + CoA + NAD+ <=> Acetyl-CoA + CO2 + NADH + H+ (R00209, EC 1.2.1.104). Catalysed by pyruvate dehydrogenase E1 component: SFyv_0143; dihydrolipoyl dehydrogenase: SFyv_0147; pyruvate dehydrogenase E2 component (dihydrolipoyllysine-residue acetyltransferase): SFyv_0145. Alternatively: 2 Reduced ferredoxin + Acetyl-CoA + CO2 + 2 H+ <=> 2 Oxidized ferredoxin + Pyruvate + CoA (R01196, EC 1.2.7.1). Catalysed by pyruvate-ferredoxin/flavodoxin oxidoreductase: SFyv_2668. Alternatively: Pyruvate + CoA + Oxidized flavodoxin <=> Acetyl-CoA + CO2 + Reduced flavodoxin (R10866, EC 1.2.8.1). Catalysed by pyruvate-ferredoxin/flavodoxin oxidoreductase: SFyv_2668.
Step 4: Enzyme N6-(dihydrolipoyl)lysine <=> Enzyme N6-(lipoyl)lysine. Enzyme N6-(dihydrolipoyl)lysine + NAD+ <=> Enzyme N6-(lipoyl)lysine + NADH + H+ (R07618, EC 1.8.1.4). Catalysed by dihydrolipoyl dehydrogenase: SFyv_0147.

Lipoic acid biosynthesis, plants and bacteria, octanoyl-ACP => dihydrolipoyl-E2/H (module M00881, complete in this genome)
Step 1: Octanoyl-[acp] => [Lipoyl-carrier protein E2]-N6-octanoyl-L-lysine. Octanoyl-[acp] + Lipoyl-carrier protein E2 <=> [Lipoyl-carrier protein E2]-N6-octanoyl-L-lysine + Acyl-carrier protein (R12427, EC 2.3.1.181). Catalysed by lipoyl(octanoyl) transferase: SFyv_0924.
Step 2: [Lipoyl-carrier protein E2]-N6-octanoyl-L-lysine => Enzyme N6-(dihydrolipoyl)lysine. [Lipoyl-carrier protein E2]-N6-octanoyl-L-lysine + [Fe-S] cluster scaffold protein carrying a [4Fe-4S]2+ cluster + 2 S-Adenosyl-L-methionine + 2 Reduced [2Fe-2S] ferredoxin + 8 H+ <=> Enzyme N6-(dihydrolipoyl)lysine + [Fe-S] cluster scaffold protein + 2 Hydrogen sulfide + 4 Fe2+ + 2 L-Methionine + 2 5'-Deoxyadenosine + 2 Oxidized [2Fe-2S] ferredoxin (R12423, EC 2.8.1.8). Catalysed by lipoyl synthase: SFyv_0927.
Step 3: From the substrate of step 1: Octanoyl-[acp] => [Glycine cleavage system H]-N6-octanoyl-L-lysine. Octanoyl-[acp] + Glycine cleavage system H <=> [Glycine cleavage system H]-N6-octanoyl-L-lysine + Acyl-carrier protein (R12428, EC 2.3.1.181). Catalysed by lipoyl(octanoyl) transferase: SFyv_0924.
Step 4: [Glycine cleavage system H]-N6-octanoyl-L-lysine => Dihydrolipoylprotein. [Glycine cleavage system H]-N6-octanoyl-L-lysine + [Fe-S] cluster scaffold protein carrying a [4Fe-4S]2+ cluster + 2 S-Adenosyl-L-methionine + 2 Reduced [2Fe-2S] ferredoxin + 8 H+ <=> Dihydrolipoylprotein + [Fe-S] cluster scaffold protein + 2 Hydrogen sulfide + 4 Fe2+ + 2 L-Methionine + 2 5'-Deoxyadenosine + 2 Oxidized [2Fe-2S] ferredoxin (R12424, EC 2.8.1.8). Catalysed by lipoyl synthase: SFyv_0927.

Glycine cleavage system (module M00621, complete in this genome)
Step 1: Glycine + Lipoylprotein <=> [Protein]-S8-aminomethyldihydrolipoyllysine + CO2 (R03425, EC 1.4.4.2). Catalysed by glycine cleavage system P protein (glycine dehydrogenase): SFyv_4192.
Step 2: [Protein]-S8-aminomethyldihydrolipoyllysine + Tetrahydrofolate <=> Dihydrolipoylprotein + 5,10-Methylenetetrahydrofolate + Ammonia (R04125, EC 2.1.2.10). Catalysed by glycine cleavage system T protein (aminomethyltransferase): SFyv_4196.
Step 3: Dihydrolipoylprotein <=> Lipoylprotein. Dihydrolipoylprotein + NAD+ <=> Lipoylprotein + NADH + H+ (R03815, EC 1.8.1.4). Catalysed by dihydrolipoyl dehydrogenase: SFyv_0147.
Step 4: From the substrate of step 2: Glycine + Tetrahydrofolate => Ammonia + 5,10-Methylenetetrahydrofolate. Glycine + Tetrahydrofolate + NAD+ <=> 5,10-Methylenetetrahydrofolate + Ammonia + CO2 + NADH + H+ (R01221, EC 1.4.1.27). Catalysed by glycine cleavage system P protein (glycine dehydrogenase): SFyv_4192; dihydrolipoyl dehydrogenase: SFyv_0147; glycine cleavage system T protein (aminomethyltransferase): SFyv_4196; glycine cleavage system H protein: SFyv_4193.

Further reactions
- 2-Oxoglutarate + Thiamin diphosphate => 3-Carboxy-1-hydroxypropyl-ThPP. 2-Oxoglutarate + Thiamin diphosphate <=> 3-Carboxy-1-hydroxypropyl-ThPP + CO2 (R00621, EC 1.2.4.2). Catalysed by 2-oxoglutarate dehydrogenase E1 component: SFyv_0804.
- 3-Carboxy-1-hydroxypropyl-ThPP + Enzyme N6-(lipoyl)lysine <=> [Dihydrolipoyllysine-residue succinyltransferase] S-succinyldihydrolipoyllysine + Thiamin diphosphate (R03316, EC 1.2.4.2). Catalysed by 2-oxoglutarate dehydrogenase E1 component: SFyv_0804.
- [Dihydrolipoyllysine-residue succinyltransferase] S-glutaryldihydrolipoyllysine => Enzyme N6-(dihydrolipoyl)lysine + Glutaryl-CoA. Glutaryl-CoA + Enzyme N6-(dihydrolipoyl)lysine <=> CoA + [Dihydrolipoyllysine-residue succinyltransferase] S-glutaryldihydrolipoyllysine (R02571, EC 2.3.1.61). Catalysed by 2-oxoglutarate dehydrogenase E2 component (dihydrolipoamide succinyltransferase): SFyv_0801.
- [Dihydrolipoyllysine-residue succinyltransferase] S-succinyldihydrolipoyllysine => Succinyl-CoA + Enzyme N6-(dihydrolipoyl)lysine. Succinyl-CoA + Enzyme N6-(dihydrolipoyl)lysine <=> CoA + [Dihydrolipoyllysine-residue succinyltransferase] S-succinyldihydrolipoyllysine (R02570, EC 2.3.1.61). Catalysed by 2-oxoglutarate dehydrogenase E2 component (dihydrolipoamide succinyltransferase): SFyv_0801.
- (R)-Lipoate => Lipoyl-AMP. ATP + (R)-Lipoate <=> Diphosphate + Lipoyl-AMP (R07770, EC 6.3.1.20). Catalysed by lipoate---protein ligase: SFyv_6414.
- Octanoic acid => [Lipoyl-carrier protein E2]-N6-octanoyl-L-lysine. ATP + Octanoic acid + Lipoyl-carrier protein E2 <=> [Lipoyl-carrier protein E2]-N6-octanoyl-L-lysine + AMP + Diphosphate (R12429, EC 6.3.1.20). Catalysed by lipoate---protein ligase: SFyv_6414.
- (R)-Lipoate => Lipoylprotein. ATP + (R)-Lipoate + Glycine cleavage system H <=> Lipoylprotein + AMP + Diphosphate (R12433, EC 6.3.1.20). Catalysed by lipoate---protein ligase: SFyv_6414.
- Dihydrolipoate => Dihydrolipoyl-AMP. ATP + Dihydrolipoate <=> Dihydrolipoyl-AMP + Diphosphate (R12434). Catalysed by lipoate---protein ligase: SFyv_6414.
- (R)-Lipoate => Enzyme N6-(lipoyl)lysine. ATP + (R)-Lipoate + Lipoyl-carrier protein E2 <=> Enzyme N6-(lipoyl)lysine + AMP + Diphosphate (R12449, EC 6.3.1.20). Catalysed by lipoate---protein ligase: SFyv_6414.

Modules complete in this genome
- Glycine cleavage system (M00621)
- Pyruvate oxidation, pyruvate => acetyl-CoA (M00307)
- Lipoic acid biosynthesis, plants and bacteria, octanoyl-ACP => dihydrolipoyl-E2/H (M00881)
